31973.0 (lanl/friendlyNets): Propanoate metabolism
Organism: Eggerthia catenaformis
4 reactions and 22 genes.
The model file names no subsystems; reactions are grouped by the subsystem or pathway that their identifiers have in BiGG, VMH, KEGG or MetaCyc, so a group may be only a fragment of its pathway.

- 2-Oxobutyrate + CoA ⇌ Formate + Propionyl-CoA in the cytosol. propanoyl-CoA:formate C-propanoyltransferase (EC 2.3.1.-, 2.3.1.54), encoded by WP_004804061.1 or WP_004803815.1 or WP_004803108.1.
- Phosphate + Propionyl-CoA ⇌ Propionyl phosphate + CoA in the cytosol. propanoyl-CoA:phosphate propanoyltransferase (EC 2.3.1.-, 2.3.1.222, 2.3.1.8), encoded by WP_086432751.1.
- NADPH + H+ + 2-Oxopropanal ⇌ Acetol + NADP in the cytosol. aldose reductase (methylglyoxal) (EC 1.1.1.-), encoded by WP_086432970.1.
- Propanal + NADH + H+ ⇌ Optal + NAD in the cytosol. Propane-1,3-diol:NAD+ 1-oxidoreductase (EC 1.1.1.1, 1.1.1.202), encoded by WP_144251019.1 or WP_144251011.1 or WP_144251123.1 or WP_086432194.1 or WP_086433064.1 or WP_144251235.1 or WP_086432772.1 or WP_144251013.1 or WP_086432487.1 or WP_144251236.1 or WP_144251023.1 or WP_086432644.1 or WP_144251021.1 or WP_144251024.1 or WP_144251234.1 or WP_144251213.1 or WP_179191062.1.

Genes: WP_004804061.1, WP_004803815.1, WP_004803108.1, WP_086432751.1, WP_086432970.1, WP_144251019.1, WP_144251011.1, WP_144251123.1, WP_086432194.1, WP_086433064.1, WP_144251235.1, WP_086432772.1, WP_144251013.1, WP_086432487.1, WP_144251236.1, WP_144251023.1, WP_086432644.1, WP_144251021.1, WP_144251024.1, WP_144251234.1, WP_144251213.1, WP_179191062.1